Nucleotide salvage pathway in Bacillus fordii DSM 16014
Subsystem of AGORA 1.03 Bacillus fordii DSM 16014, a genome-scale metabolic model of Bacillus fordii DSM 16014. It holds 4 reactions and 5 genes.

1. Adenine Phosphoribosyltransferase, EC 2.4.2.7, 2.4.2.8
   Adenine + 5-Phospho-alpha-D-ribose 1-diphosphate => AMP + Diphosphate  (cytosol)
   Genes: g.29556.CDS.3938 or g.29556.CDS.3951

2. Guanine Phosphoribosyltransferase, EC 2.4.2.22, 2.4.2.7, 2.4.2.8
   Guanine + 5-Phospho-alpha-D-ribose 1-diphosphate => GMP + Diphosphate  (cytosol)
   Genes: g.29556.CDS.766

3. Hypoxanthine Phosphoribosyltransferase (Hypoxanthine), EC 2.4.2.8
   Hypoxanthine + 5-Phospho-alpha-D-ribose 1-diphosphate => IMP + Diphosphate  (cytosol)
   Genes: g.29556.CDS.766

4. uracil phosphoribosyltransferase, EC 2.4.2.9
   5-Phospho-alpha-D-ribose 1-diphosphate + uracil => Diphosphate + UMP  (cytosol)
   Genes: g.29556.CDS.4183 and (g.29556.CDS.4183 or g.29556.CDS.842)

Genes: g.29556.CDS.3938, g.29556.CDS.3951, g.29556.CDS.766, g.29556.CDS.4183, g.29556.CDS.842